One subsystem of AGORA 1.03 Bacteroides plebeius M12, DSM 17135, a genome-scale metabolic model of Bacteroides plebeius M12, DSM 17135: 17 reactions and 10 genes.

reaction | equation | compartment | EC | gene rule | PMID
8-amino-7-oxononanoate synthase | L-alanine + proton + Pimeloyl-CoA <=> 8-Amino-7-oxononanoate + carbon dioxide + Coenzyme A | cytosol | 2.3.1.47 | 484018.6.peg.2099 or 484018.6.peg.273 | -
adenosylmethionine-8-amino-7-oxononanoate transaminase | 8-Amino-7-oxononanoate + S-Adenosyl-L-methionine <=> S-Adenosyl-4-methylthio-2-oxobutanoate + 7,8-Diaminononanoate | cytosol | 2.6.1.62 | 484018.6.peg.2098 | -
dethiobiotin synthase | ATP + carbon dioxide + 7,8-Diaminononanoate => ADP + Dethiobiotin + 3 proton + hydrogenphosphate | cytosol | 6.3.3.3 | 484018.6.peg.2102 | -
Biotin synthase | S-Adenosyl-L-methionine + Dethiobiotin + Sulfur => Biotin + 5-Deoxyadenosine + proton + L-methionine | cytosol | 2.8.1.6 | 484018.6.peg.2097 | -
8-amino-7-oxononanoate synthase (pimeloyl-ACP) | L-alanine + proton + Pimeloyl-ACP <=> 8-Amino-7-oxononanoate + acyl carrier protein + carbon dioxide | cytosol | 2.3.1.47 | 484018.6.peg.2099 or 484018.6.peg.273 | -
biotin-[acetyl-CoA-carboxylase] ligase, irreversible | Biotinyl-5-AMP + Diphosphate => ATP + Biotin + proton | cytosol | - | 484018.6.peg.1100 | -
biotin-carboxyl-carrier-protein:carbon-dioxide ligase (ADP-forming) | Holocarboxylase (biotin covalent bound to Lys residue of apoC) + ATP + Bicarbonate => ADP + Carboxybiotin-carboxyl-carrier protein + proton + hydrogenphosphate | cytosol | - | 484018.6.peg.1100 and 484018.6.peg.1837 and 484018.6.peg.1838 | -
Malonyl-CoA methyltransferase BioC | S-Adenosyl-L-methionine + Malonyl-CoA => S-Adenosyl-L-homocysteine + Malonyl-CoA methyl ester | cytosol | - | - | -
Malonyl-CoA condensation catalyzed by FabH | proton + Malonyl-[acyl-carrier protein] + Malonyl-CoA methyl ester => 3-ketoglutaryl-ACP methyl ester + carbon dioxide + Coenzyme A | cytosol | - | 484018.6.peg.2101 | -
3-ketoacyl-ACP-reductase (FabG) | 3-ketoglutaryl-ACP methyl ester + proton + Nicotinamide adenine dinucleotide phosphate - reduced => 3-hydroxyglutaryl-ACP methyl ester + Nicotinamide adenine dinucleotide phosphate | cytosol | - | 484018.6.peg.2101 | -
3-hydroxyacyl-ACP-dehydratase (FabZ) | 3-hydroxyglutaryl-ACP methyl ester => Enoylglutaryl-ACP methyl ester + Water | cytosol | - | 484018.6.peg.2101 | -
Enoyl-ACP-reductase (FabI) | Enoylglutaryl-ACP methyl ester + proton + Nicotinamide adenine dinucleotide phosphate - reduced => Glutaryl-ACP methyl ester + Nicotinamide adenine dinucleotide phosphate | cytosol | - | 484018.6.peg.2101 | -
Glutaryl-ACP condensation catalyzed by FabB or FabF | Glutaryl-ACP methyl ester + proton + Malonyl-[acyl-carrier protein] => 3-ketopimeloyl-ACP methyl ester + acyl carrier protein + carbon dioxide | cytosol | - | 484018.6.peg.2101 | -
3-ketoacyl-ACP-reductase (FabG) | 3-ketopimeloyl-ACP methyl ester + proton + Nicotinamide adenine dinucleotide phosphate - reduced => 3-hydroxypimeloyl-ACP methyl ester + Nicotinamide adenine dinucleotide phosphate | cytosol | - | 484018.6.peg.2101 | -
3-hydroxyacyl-ACP-dehydratase (FabZ) | 3-hydroxypimeloyl-ACP methyl ester => Enoylpimeloyl-ACP methyl ester + Water | cytosol | - | 484018.6.peg.2101 | -
Enoyl-ACP-reductase (FabI) | Enoylpimeloyl-ACP methyl ester + proton + Nicotinamide adenine dinucleotide phosphate - reduced => Nicotinamide adenine dinucleotide phosphate + Pimeloyl-ACP methyl ester | cytosol | - | 484018.6.peg.2101 | -
Cleavage of ester from pimeloyl-ACP methyl ester (BioH) | Water + Pimeloyl-ACP methyl ester => proton + methanol + Pimeloyl-ACP | cytosol | - | 484018.6.peg.2100 | -

Subsystem: Biotin metabolism